One subsystem of AGORA 1.03 Lactobacillus mucosae LM1, a genome-scale metabolic model of Lactobacillus mucosae LM1: 11 reactions and 3 genes.

1. 1-deoxy-D-xylulose 5-phosphate synthase, EC 2.2.1.7
   Glyceraldehyde 3-phosphate + proton + pyruvate → carbon dioxide + 1-deoxy-D-xylulose 5-phosphate  (cytosol)

2. 1-deoxy-D-xylulose reductoisomerase, EC 1.1.1.267
   1-deoxy-D-xylulose 5-phosphate + proton + Nicotinamide adenine dinucleotide phosphate - reduced → 2-C-methyl-D-erythritol 4-phosphate + Nicotinamide adenine dinucleotide phosphate  (cytosol)

3. 2-C-methyl-D-erythritol 4-phosphate cytidylyltransferase, EC 2.7.7.60
   2-C-methyl-D-erythritol 4-phosphate + CTP + proton → 4-(cytidine 5-diphospho)-2-C-methyl-D-erythritol + Diphosphate  (cytosol)

4. 4-(cytidine 5-diphospho)-2-C-methyl-D-erythritol kinase, EC 2.7.1.148
   4-(cytidine 5-diphospho)-2-C-methyl-D-erythritol + ATP → 2-phospho-4-(cytidine 5-diphospho)-2-C-methyl-D-erythritol + ADP + proton  (cytosol)
   Genes: g.24465.CDS.920

5. 2-C-methyl-D-erythritol 2,4-cyclodiphosphate synthase, EC 4.6.1.12
   2-phospho-4-(cytidine 5-diphospho)-2-C-methyl-D-erythritol → 2-C-methyl-D-erythritol 2,4-cyclodiphosphate + CMP  (cytosol)

6. 2C-methyl-D-erythritol 2,4 cyclodiphosphate dehydratase
   2-C-methyl-D-erythritol 2,4-cyclodiphosphate + Nicotinamide adenine dinucleotide - reduced → 1-hydroxy-2-methyl-2-(E)-butenyl 4-diphosphate + Water + Nicotinamide adenine dinucleotide  (cytosol)

7. 1-hydroxy-2-methyl-2-(E)-butenyl 4-diphosphate reductase (dmpp), EC 1.17.1.2
   1-hydroxy-2-methyl-2-(E)-butenyl 4-diphosphate + proton + Nicotinamide adenine dinucleotide - reduced → Dimethylallyl diphosphate + Water + Nicotinamide adenine dinucleotide  (cytosol)

8. geranylgeranyltranstransferase, EC 2.5.1.81
   2-trans,6-trans,10-trans-geranylgeranyl diphosphate(3-) + Isopentenyl diphosphate → all-trans-Pentaprenyl diphosphate + Diphosphate  (cytosol)
   Genes: g.24465.CDS.924 or g.24465.CDS.977

9. trans-pentaprenyltranstransferase, EC 2.5.1.-
   Isopentenyl diphosphate + all-trans-Pentaprenyl diphosphate → all-trans-Hexaprenyl diphosphate + Diphosphate  (cytosol)
   Genes: g.24465.CDS.924 or g.24465.CDS.977

10. trans-hexaprenyltranstransferase, EC 2.5.1.-
   all-trans-Hexaprenyl diphosphate + Isopentenyl diphosphate → all-trans-Heptaprenyl diphosphate + Diphosphate  (cytosol)
   Genes: g.24465.CDS.924 or (g.24465.CDS.977 and unknown gene)

11. all-trans-Heptaprenyltransferase
   all-trans-Heptaprenyl diphosphate + Isopentenyl diphosphate → all-trans-Octaprenyl diphosphate + Diphosphate  (cytosol)
   Genes: g.24465.CDS.924

Subsystem: Terpenoid backbone biosynthesis